Purine metabolism in Taylorella equigenitalis (strain MCE9)
Subsystem of Path2Models BMID000000142020, a genome-scale metabolic model of Taylorella equigenitalis (strain MCE9). It holds 73 reactions and 79 genes.
The model assigns no subsystems; reactions are grouped by the KEGG pathway of their KEGG reaction, so a group may be only a fragment of its pathway. Arrows are two-way because the pipeline did not curate directions.

- H(+) + AMP + 5-phosphoribosyl diphosphate <-> ATP + D-ribose 5-phosphate in the intracellular. ATP:D-ribose-5-phosphate diphosphotransferase (EC 2.7.6.1), encoded by TEQUI_0949 or MetaCyc_GHXS_949_MONOMER.
- alpha-D-ribose 1-phosphate(2-) <-> D-ribose 5-phosphate in the intracellular. D-Ribose 1,5-phosphomutase (EC 5.4.2.2, 5.4.2.7), encoded by TEQUI_0943.
- H2O + L-glutamine zwitterion + 5-phosphoribosyl diphosphate <-> diphosphate(3-) + 5-phosphonato-D-ribosylaminium(1-) + L-glutamate in the intracellular. 5-phosphoribosylamine:diphosphate phospho-alpha-D-ribosyltransferase (glutamate-amidating) (EC 2.4.2.14), encoded by TEQUI_1394 or MetaCyc_GHXS_1394_MONOMER.
- H2O + 5'-xanthylate(2-) + ATP + L-glutamine zwitterion <-> 2 H(+) + diphosphate(3-) + GMP(3-) + AMP + L-glutamate in the intracellular. Xanthosine-5'-phosphate:L-glutamine amido-ligase (AMP-forming) (EC 6.3.4.1, 6.3.5.2), encoded by TEQUI_1280 or MetaCyc_GHXS_1280_MONOMER.
- H2O + ATP + L-glutamine zwitterion + N(2)-formyl-N(1)-(5-phospho-D-ribosyl)glycinamide(2-) <-> H(+) + 2-(Formamido)-N1-(5-prime-phosphoribosyl)acetamidine + ADP + L-glutamate + phosphate in the intracellular. 5'-Phosphoribosylformylglycinamide:L-glutamine amido-ligase (ADP-forming) (EC 6.3.5.3), encoded by TEQUI_1277 or MetaCyc_GHXS_1277_MONOMER.
- H(+) + ATP + 2-(Formamido)-N1-(5-prime-phosphoribosyl)acetamidine <-> H(+) + 5-amino-1-(5-phosphonato-D-ribosyl)imidazol-3-ium + ADP + phosphate in the intracellular. 2-(Formamido)-N1-(5-phosphoribosyl)acetamidine cyclo-ligase (ADP-forming) (EC 6.3.3.1), encoded by TEQUI_0256 or MetaCyc_GHXS_256_MONOMER.
- 2 H(+) + 5-carboxylatoamino-1-(5-O-phosphonato-D-ribosyl)imidazole(3-) + ADP + phosphate <-> ATP + 5-amino-1-(5-phosphonato-D-ribosyl)imidazol-3-ium + bicarbonate in the intracellular. 5-amino-1-(5-phospho-D-ribosyl)imidazole:carbon-dioxide ligase (ADP-forming) (EC 6.3.4.18), encoded by TEQUI_0345 or MetaCyc_GHXS_345_MONOMER.
- 2 H(+) + 5-amino-1-(5-phosphonato-D-ribosyl)imidazole-4-carboxylate <-> CO(2) + 5-amino-1-(5-phosphonato-D-ribosyl)imidazol-3-ium in the intracellular. 1-(5-phospho-D-ribosyl)-5-amino-4-imidazolecarboxylate carboxy-lyase (EC 4.1.1.21), encoded by MetaCyc_GHXS_345_MONOMER or MetaCyc_GHXS_346_MONOMER.
- 2 H(+) + carbamoyl phosphate(2-) + ADP <-> CO(2) + NH4(+) + ATP in the intracellular. ATP:carbamate phosphotransferase (EC 2.7.2.2), no gene assigned.
- 2 H(+) + diphosphate(3-) + GMP(3-) + AMP <-> NH4(+) + 5'-xanthylate(2-) + ATP in the intracellular. Xanthosine-5'-phosphate:ammonia ligase (AMP-forming) (EC 6.3.4.1, 6.3.5.2), encoded by TEQUI_1280 or MetaCyc_GHXS_1280_MONOMER.
- H(+) + H2O + guanine <-> NH4(+) + 9H-xanthine in the intracellular. Guanine aminohydrolase (EC 3.5.4.3), no gene assigned.
- 9H-xanthine + alpha-D-ribose 1-phosphate(2-) <-> xanthosine + phosphate in the intracellular. Xanthosine:orthophosphate ribosyltransferase (EC 2.4.2.-, 2.4.2.1), no gene assigned.
- H2O + 5'-xanthylate(2-) <-> xanthosine + phosphate in the intracellular. Xanthosine 5'-phosphate phosphohydrolase (EC 3.1.3.5), encoded by TEQUI_1554.
- 9H-xanthine + 5-phosphoribosyl diphosphate <-> diphosphate(3-) + 5'-xanthylate(2-) in the intracellular. XMP:pyrophosphate phosphoribosyltransferase (EC 2.4.2.22, 2.4.2.8), encoded by MetaCyc_GHXS_1523_MONOMER.
- ATP + A 3'-phosphopolynucleotide <-> diphosphate(3-) + A 3'-phosphopolynucleotide in the intracellular. ATP:polynucleotide adenylyltransferase (EC 2.7.7.19, 2.7.7.48, 2.7.7.6), encoded by TEQUI_0527 or TEQUI_0605 or TEQUI_0606 or TEQUI_1317.
- A 3'-phosphopolynucleotide + phosphate <-> A 3'-phosphopolynucleotide + ADP in the intracellular. polyribonucleotide:phosphate adenylyltransferase (EC 2.7.7.8), encoded by TEQUI_0189.
- A 3'-phosphopolynucleotide + phosphate <-> GDP(2-) + A 3'-phosphopolynucleotide in the intracellular. polyribonucleotide:phosphate guanylyltransferase (EC 2.7.7.8), encoded by TEQUI_0189.
- A 3'-phosphopolynucleotide + GTP <-> diphosphate(3-) + A 3'-phosphopolynucleotide in the intracellular. GTP:RNA guanylyltransferase (DNA-directed) (EC 2.7.7.48, 2.7.7.6), encoded by TEQUI_0527 or TEQUI_0605 or TEQUI_0606 or TEQUI_1317.
- diphosphate(3-) + DNA <-> dATP + DNA in the intracellular. Deoxyadenosine 5'-triphosphate:DNA deoxynucleotidyltransferase (DNA-directed) (EC 2.7.7.7), encoded by TEQUI_0095 or TEQUI_0244 or TEQUI_0629 or TEQUI_0914 or TEQUI_0915 or TEQUI_1110 or TEQUI_1185 or TEQUI_1335 or TEQUI_1427.
- ATP + dADP <-> dATP + ADP in the intracellular. ATP:dADP phosphotransferase (EC 2.7.4.6), encoded by TEQUI_1536 or MetaCyc_GHXS_1536_MONOMER.
- pyruvate + dATP <-> H(+) + dADP + phosphoenolpyruvate in the intracellular. dATP:pyruvate 2-O-phosphotransferase (EC 2.7.1.40), encoded by TEQUI_1536.
- thioredoxin + ADP <-> thioredoxin disulfide + H2O + dADP in the intracellular. 2'-Deoxyadenosine 5'-diphosphate:oxidized-thioredoxin 2'-oxidoreductase (EC 1.17.4.1), encoded by TEQUI_1487 or TEQUI_1488 or MetaCyc_GHXS_1487_MONOMER or MetaCyc_GHXS_1488_MONOMER.
- dADP + ADP <-> ATP + dAMP in the intracellular. ATP:dAMP phosphotransferase (EC 2.7.4.11, 2.7.4.3), encoded by TEQUI_1370.
- H2O + dAMP <-> 2'-deoxyadenosine + phosphate in the intracellular. 2'-Deoxyadenosine 5'-monophosphate phosphohydrolase (EC 3.1.3.5), encoded by TEQUI_1554.
- H(+) + dAMP + ADP <-> ATP + 2'-deoxyadenosine in the intracellular. ATP:deoxyadenosine 5'-phosphotransferase (EC 2.7.1.74, 2.7.1.76), encoded by TEQUI_1554.
- thioredoxin + GDP(2-) <-> thioredoxin disulfide + H2O + dGDP in the intracellular. 2'-Deoxyguanosine 5'-diphosphate:oxidized-thioredoxin 2'-oxidoreductase (EC 1.17.4.1), encoded by TEQUI_1487 or TEQUI_1488.
- dGDP + ADP <-> ATP + dGMP(2-) in the intracellular. ATP:dGMP phosphotransferase (EC 2.7.4.12, 2.7.4.8), encoded by TEQUI_1318.
- H2O + dGMP(2-) <-> 2'-deoxyguanosine + phosphate in the intracellular. 2'-Deoxyguanosine 5'-monophosphate phosphohydrolase (EC 3.1.3.2, 3.1.3.31, 3.1.3.5, 3.1.3.6, 3.6.1.11), encoded by TEQUI_1554.
- H2O + dGTP(3-) <-> H(+) + triphosphate(4-) + 2'-deoxyguanosine in the intracellular. dGTP triphosphohydrolase (EC 3.1.5.1), encoded by TEQUI_0509 or MetaCyc_GHXS_509_MONOMER.
- H(+) + dGMP(2-) + ADP <-> ATP + 2'-deoxyguanosine in the intracellular. ATP:deoxyguanosine 5'-phosphotransferase (EC 2.7.1.113, 2.7.1.74), encoded by TEQUI_1554.
- H2O + dGTP(3-) <-> H(+) + diphosphate(3-) + dGMP(2-) in the intracellular. 2'-Deoxyguanosine 5'-triphosphate diphosphohydrolase (EC 3.5.4.25, 3.6.1.-, 3.6.1.19, 3.6.1.23, 3.6.1.55, 3.6.1.56), encoded by TEQUI_0075.
- adenine + 5-phosphoribosyl diphosphate <-> diphosphate(3-) + AMP in the intracellular. AMP:diphosphate phospho-D-ribosyltransferase (EC 2.4.2.7, 2.4.2.8), encoded by TEQUI_0857 or MetaCyc_GHXS_857_MONOMER.
- diphosphate(3-) + DNA <-> dGTP(3-) + DNA in the intracellular. Deoxyguanosine 5'-triphosphate:DNA deoxynucleotidyltransferase (DNA-directed) (EC 2.7.7.7), encoded by TEQUI_0095 or TEQUI_0244 or TEQUI_0629 or TEQUI_0914 or TEQUI_0915 or TEQUI_1110 or TEQUI_1185 or TEQUI_1335 or TEQUI_1427.
- H(+) + ATP + dGDP <-> dGTP(3-) + ADP in the intracellular. ATP:dGDP phosphotransferase (EC 2.7.4.6), encoded by TEQUI_1536 or MetaCyc_GHXS_1536_MONOMER.
- pyruvate + dGTP(3-) <-> H(+) + dGDP + phosphoenolpyruvate in the intracellular. dGTP:pyruvate 2-O-phosphotransferase (EC 2.7.1.40), encoded by TEQUI_1536.
- pyruvate + ATP <-> H(+) + ADP + phosphoenolpyruvate in the intracellular. ATP:pyruvate 2-O-phosphotransferase (EC 2.7.1.40), encoded by TEQUI_1536 or TEQUI_1418.
- H(+) + pyruvate + GTP <-> H(+) + GDP(2-) + phosphoenolpyruvate in the intracellular. GTP:pyruvate 2-O-phosphotransferase (EC 2.7.1.40), encoded by TEQUI_1536.
- H(+) + IMP(2-) + L-aspartate(1-) + GTP <-> 2 H(+) + GDP(2-) + N(6)-(1,2-dicarboxylatoethyl)-AMP(4-) + phosphate in the intracellular. IMP:L-aspartate ligase (GDP-forming) (EC 6.3.4.4), encoded by TEQUI_1524 or MetaCyc_GHXS_1524_MONOMER.
- AMP + fumarate(2-) <-> N(6)-(1,2-dicarboxylatoethyl)-AMP(4-) in the intracellular. N6-(1,2-dicarboxyethyl)AMP AMP-lyase (fumarate-forming) (EC 4.3.2.2), encoded by TEQUI_1141 or MetaCyc_GHXS_1141_MONOMER.
- H(+) + GMP(3-) + ATP <-> GDP(2-) + ADP in the intracellular. ATP:GMP phosphotransferase (EC 2.7.4.8), encoded by TEQUI_1318 or MetaCyc_GHXS_1318_MONOMER.
- H(+) + GTP + ADP <-> ATP + GDP(2-) in the intracellular. ATP:GDP phosphotransferase (EC 2.7.4.6, 2.7.4.8), encoded by TEQUI_1536 or MetaCyc_GHXS_1536_MONOMER.
- H(+) + guanosine 3',5'-bis(diphosphate) + H2O <-> diphosphate(3-) + GDP(2-) in the intracellular. guanosine-3',5'-bis(diphosphate) 3'-diphosphohydrolase (EC 3.1.7.2), encoded by MetaCyc_GHXS_172_MONOMER.
- H(+) + H2O + GTP <-> H(+) + GDP(2-) + phosphate in the intracellular. GTP phosphohydrolase (EC 3.6.1.15, 3.6.1.3, 3.6.1.5, 3.6.5.-, 3.6.5.1, 3.6.5.2, 3.6.5.3, 3.6.5.4, 3.6.5.5, 3.6.5.6, 3.6.5.n1), no gene assigned.
- H2O + ITP(3-) <-> H(+) + diphosphate(3-) + IMP(2-) in the intracellular. Inosine 5'-triphosphate pyrophosphohydrolase (EC 3.6.1.-, 3.6.1.19, 3.6.1.8), encoded by TEQUI_0075.
- inosine + phosphate <-> IMP(2-) + H2O in the intracellular. Inosine 5'-monophosphate phosphohydrolase (EC 3.1.3.1, 3.1.3.31, 3.1.3.5), encoded by TEQUI_1554.
- H(+) + NADH(2-) + 5'-xanthylate(2-) <-> IMP(2-) + H2O + NAD(+) in the intracellular. IMP:NAD+ oxidoreductase (EC 1.1.1.205), encoded by TEQUI_1278 or MetaCyc_GHXS_1278_MONOMER.
- IMP(2-) + H2O <-> 5-formamido-1-(5-phospho-D-ribosyl)imidazole-4-carboxamide(2-) in the intracellular. IMP 1,2-hydrolase (decyclizing) (EC 2.1.2.3, 3.5.4.10), encoded by TEQUI_0277 or MetaCyc_GHXS_277_MONOMER.
- 10-formyltetrahydrofolate(2-) + 5-amino-1-(5-phospho-D-ribosyl)imidazole-4-carboxamide(2-) <-> 5-formamido-1-(5-phospho-D-ribosyl)imidazole-4-carboxamide(2-) + (6S)-5,6,7,8-tetrahydrofolate in the intracellular. 10-Formyltetrahydrofolate:5'-phosphoribosyl-5-amino-4-imidazolecarboxamide formyltransferase (EC 2.1.2.3), encoded by TEQUI_0277 or TEQUI_0050 or MetaCyc_GHXS_277_MONOMER.
- ATP + 5-amino-1-(5-phospho-D-ribosyl)imidazole-4-carboxamide(2-) + formate <-> 5-formamido-1-(5-phospho-D-ribosyl)imidazole-4-carboxamide(2-) + ADP + phosphate in the intracellular. 5-formaminoimidazole-4-carboxamide-1-beta-D-ribofuranosyl 5'-monophosphate synthetase (EC 6.3.4.-), encoded by TEQUI_0277.
- H(+) + N(2)-formyl-N(1)-(5-phospho-D-ribosyl)glycinamide(2-) + (6S)-5,6,7,8-tetrahydrofolate <-> 10-formyltetrahydrofolate(2-) + N(1)-(5-phospho-D-ribosyl)glycinamide(1-) in the intracellular. 10-Formyltetrahydrofolate:5'-phosphoribosylglycinamide formyltransferase (EC 2.1.2.2), encoded by TEQUI_0050 or TEQUI_0277 or MetaCyc_GHXS_50_MONOMER.
- H(+) + N(1)-(5-phospho-D-ribosyl)glycinamide(1-) + ADP + phosphate <-> glycine + ATP + 5-phosphonato-D-ribosylaminium(1-) in the intracellular. 5-Phospho-D-ribosylamine:glycine ligase (ADP-forming) (EC 6.3.4.13), encoded by TEQUI_1133 or MetaCyc_GHXS_1133_MONOMER.
- H2O + GTP <-> H(+) + diphosphate(3-) + GMP(3-) in the intracellular. GTP diphosphohydrolase (diphosphate-forming) (EC 3.5.4.25, 3.6.1.19, 3.6.1.55, 3.6.1.8, 3.6.1.9), encoded by TEQUI_0075.
- guanosine + phosphate <-> GMP(3-) + H2O in the intracellular. Guanosine 5'-monophosphate phosphohydrolase (EC 3.1.3.1, 3.1.3.2, 3.1.3.25, 3.1.3.31, 3.1.3.5, 3.1.3.6, 3.6.1.11), encoded by TEQUI_1554.
- guanine + 5-phosphoribosyl diphosphate <-> diphosphate(3-) + GMP(3-) in the intracellular. GMP:diphosphate 5-phospho-alpha-D-ribosyltransferase (EC 2.4.2.22, 2.4.2.7, 2.4.2.8), encoded by TEQUI_0857.
- H(+) + diphosphate(3-) + 5'-xanthylate(2-) <-> XTP(3-) + H2O in the intracellular. XTP pyrophosphohydrolase (EC 3.6.1.-, 3.6.1.19), encoded by TEQUI_0075.
- dITP + H2O <-> H(+) + diphosphate(3-) + dIMP in the intracellular. 2'-Deoxyinosine-5'-triphosphate pyrophosphohydrolase (EC 3.6.1.-, 3.6.1.19), encoded by TEQUI_0075.
- 5-phosphoribosyl diphosphate + 5-amino-4-imidazolecarboxyamide <-> diphosphate(3-) + 5-amino-1-(5-phospho-D-ribosyl)imidazole-4-carboxamide(2-) in the intracellular. 1-(5'-Phosphoribosyl)-5-amino-4-imidazolecarboxamide:pyrophosphate phosphoribosyltransferase (EC 2.4.2.7), encoded by TEQUI_0857.
- (2S)-2-[5-amino-1-(5-O-phosphonato-beta-D-ribosyl)imidazole-4-carboxamido]succinate <-> 5-amino-1-(5-phospho-D-ribosyl)imidazole-4-carboxamide(2-) + fumarate(2-) in the intracellular. 1-(5'-Phosphoribosyl)-5-amino-4-(N-succinocarboxamide)-imidazole AMP-lyase (EC 4.3.2.2), encoded by TEQUI_1141 or MetaCyc_GHXS_1141_MONOMER.
- ATP <-> diphosphate(3-) + 3',5'-cyclic AMP(1-) in the intracellular. ATP diphosphate-lyase (cyclizing; 3',5'-cyclic-AMP-forming) (EC 4.6.1.1), encoded by MetaCyc_GHXS_963_MONOMER.
- H(+) + (2S)-2-[5-amino-1-(5-O-phosphonato-beta-D-ribosyl)imidazole-4-carboxamido]succinate + ADP + phosphate <-> ATP + L-aspartate(1-) + 5-amino-1-(5-phosphonato-D-ribosyl)imidazole-4-carboxylate in the intracellular. 1-(5-Phosphoribosyl)-5-amino-4-carboxyimidazole:L-aspartate ligase (ADP-forming) (EC 6.3.2.6), encoded by TEQUI_0347 or MetaCyc_GHXS_347_MONOMER.
- 5-amino-1-(5-phosphonato-D-ribosyl)imidazole-4-carboxylate <-> 5-carboxylatoamino-1-(5-O-phosphonato-D-ribosyl)imidazole(3-) in the intracellular. 5-carboxyamino-1-(5-phospho-D-ribosyl)imidazole carboxymutase (EC 5.4.99.18), encoded by TEQUI_0346 or MetaCyc_GHXS_346_MONOMER.
- ATP + ADP <-> ATP + ADP in the intracellular. ATP:ADP phosphatransferase (EC 2.4.2.12, 2.7.4.6, 3.6.4.10), encoded by TEQUI_1536.
- AMP + ATP <-> 2 ADP in the intracellular. ATP:AMP phosphotransferase (EC 2.7.4.3), encoded by TEQUI_1370 or MetaCyc_GHXS_1370_MONOMER.
- H(+) + AMP + ADP <-> adenosine + ATP in the intracellular. ATP:adenosine 5'-phosphotransferase (EC 2.7.1.20, 2.7.1.74), encoded by TEQUI_0404 or TEQUI_1554.
- adenosine + phosphate <-> AMP + H2O in the intracellular. Adenosine 5'-monophosphate phosphohydrolase (EC 3.1.3.1, 3.1.3.2, 3.1.3.31, 3.1.3.5, 3.1.3.6, 3.6.1.11, 3.6.1.5, 3.6.1.9), encoded by TEQUI_1554 or TEQUI_0404.
- adenosine + phosphate <-> adenine + alpha-D-ribose 1-phosphate(2-) in the intracellular. Adenosine:phosphate alpha-D-ribosyltransferase (EC 2.4.2.1, 2.4.2.28), no gene assigned.
- guanine + alpha-D-ribose 1-phosphate(2-) <-> guanosine + phosphate in the intracellular. guanosine:phosphate alpha-D-ribosyltransferase (EC 2.4.2.1, 2.4.2.15), no gene assigned.
- H(+) + ATP + IDP <-> ITP(3-) + ADP in the intracellular. ATP:IDP phosphotransferase (EC 2.7.4.6), encoded by TEQUI_1536.
- 2 H(+) + guanosine 3',5'-bis(diphosphate) + phosphate <-> H(+) + guanosine 3'-diphosphate 5'-triphosphate + H2O in the intracellular. guanosine 3'-diphosphate 5'-triphosphate 5'-phosphohydrolase (EC 3.6.1.11, 3.6.1.40), encoded by TEQUI_0229 or MetaCyc_GHXS_229_MONOMER.
- H(+) + AMP + guanosine 3'-diphosphate 5'-triphosphate <-> ATP + GTP in the intracellular. ATP:GTP 3'-diphosphotransferase (EC 2.7.6.5), encoded by TEQUI_1086 or TEQUI_1316 or MetaCyc_GHXS_1086_MONOMER or MetaCyc_GHXS_1316_MONOMER.
- 2 H(+) + 2 ADP <-> P(1),P(4)-bis(5'-adenosyl) tetraphosphate(4-) + H2O in the intracellular. P1,P4-bis(5'-adenosyl)-tetraphosphate nucleotidebisphosphohydrolase (EC 3.6.1.41), encoded by TEQUI_0413 or MetaCyc_GHXS_413_MONOMER.
- dIDP + ATP <-> dITP + ADP in the intracellular. ATP:dIDP phosphotransferase (EC 2.7.4.6), encoded by TEQUI_1536.
- H2O + ATP <-> H(+) + ADP + phosphate in the intracellular. ATP phosphohydrolase (EC 3.6.3.6), encoded by MetaCyc_GHXS_252_MONOMER or MetaCyc_GHXS_554_MONOMER or MetaCyc_GHXS_817_MONOMER or MetaCyc_GHXS_1136_MONOMER or MetaCyc_GHXS_1312_MONOMER or MetaCyc_GHXS_75_MONOMER or MetaCyc_GHXS_1272_MONOMER.